Fluorobenzoate degradation in Bacillus infantis NRRL B-14911
Subsystem of 1367477.3 (emmamglass/ProbioticsAndWomensHealth), a genome-scale metabolic model of Bacillus infantis NRRL B-14911. It holds 3 reactions and 4 genes.
The model file names no subsystems; reactions are grouped by the subsystem or pathway that their identifiers have in BiGG, VMH, KEGG or MetaCyc, so a group may be only a fragment of its pathway.
The model names genes by KEGG entries, such as agv:OJF2_09850. These are probably homologs, not this organism's own genes.

1. 5-fluoromuconolactone lactonohydrolase, EC 3.1.1.45
   5-Fluoromuconolactone + H2O ⇌ F- + 2 H+ + Maleylacetate  (cytosol)
   Genes: agv:OJF2_09850 or ksc:CD178_00423 or ksa:C813_14390

2. 4-fluoromuconolactone lactonohydrolase, EC 3.1.1.45
   4-Fluoromuconolactone + H2O ⇌ 2 H+ + F- + Maleylacetate  (cytosol)
   Genes: agv:OJF2_09850 or ksc:CD178_00423 or ksa:C813_14390

3. 4-fluoromuconolactone lyase (decyclizing), EC 5.5.1.1
   4-Fluoromuconolactone → 3-Fluoro-cis,cis-muconate + H+  (cytosol)
   Genes: bgm:CAL15_16890